One subsystem of iCTH775 (maranasgroup/iCTH669), a genome-scale metabolic model of an organism or community that the file does not name: 5 reactions and 3 genes.
The model file names no subsystems; reactions are grouped by the subsystem or pathway that their identifiers have in BiGG, VMH, KEGG or MetaCyc, so a group may be only a fragment of its pathway.

reaction | equation | compartment | EC | gene rule | PMID
Aldehyde dehydrogenase  3 aminopropanal  NAD | 3 Aminopropanal c + H2O_c + NAD_c -> beta Alanine c + 2 H plus c + NADH_c | cytosol | 1.2.1.3, 1.2.1.5, 1.2.1.19 | GenBank_Aldehyde_Dehydrogenase | -
ATP:pantetheine 4'-phosphotransferase | ATP_c + Pantetheine_c -> ADP_c + H plus c + Phosphopantetheine_c | cytosol | 2.7.1.33, 2.7.1.34 | CLO1313_RS00905_CDS_1 | -
ATP:pantothenoyl-L-cysteine 4'-phosphotransferase | ATP_c + N Pantothenoylcysteine c -> R 4 Phosphopantothenoyl L cysteine c + ADP_c + H plus c | cytosol | 2.7.1.33 | CLO1313_RS00905_CDS_1 | -
5,10-Methylenetetrahydrofolate:3-methyl-2-oxobutanoate hydroxymethyltransferase | 3 Methyl 2 oxobutanoate c + 5 10 Methylenetetrahydrofolate c + H2O_c -> 2 Dehydropantoate c + Tetrahydrofolate_c | cytosol | 2.1.2.11 | GenBank_3__methyl__2__oxobutanoate_hydroxymethyltransferase | -
2-dehydropantoate formaldehyde-lyase (3-methyl-2-oxobutanoate-forming) | 2 Dehydropantoate c -> 3 Methyl 2 oxobutanoate c + formaldehyde | cytosol | 2.1.2.11 | GenBank_3__methyl__2__oxobutanoate_hydroxymethyltransferase | -

Genes: GenBank_Aldehyde_Dehydrogenase, CLO1313_RS00905_CDS_1, GenBank_3__methyl__2__oxobutanoate_hydroxymethyltransferase

Subsystem: Pantothenate and CoA biosynthesis